A KEGG organism pathway
Organism: Trematomus bernacchii (emerald rockcod) (Eukaryotes > Animals > Fishes > other Teleostei) (part 14 of 14)
The steps and any description are KEGG's general ones. This genome's genes are matched to them by orthology.

Further reactions:
- 1-(1-Alkenyl)-sn-glycero-3-phosphoethanolamine <=> O-1-Alk-1-enyl-2-acyl-sn-glycero-3-phosphoethanolamine. O-1-Alk-1-enyl-2-acyl-sn-glycero-3-phosphoethanolamine + H2O <=> 1-(1-Alkenyl)-sn-glycero-3-phosphoethanolamine + Carboxylate (R07379, EC 3.1.1.4). Catalysed by secretory phospholipase A2: proca1, 117472557, pla2g1b, pla2g3, 117478946, 117478948, 117478949, 117478987, 117480992, pla2g12a, zgc:92162; phospholipase B1, membrane-associated: plb1, 117474604, 117486911; cytosolic phospholipase A2: 117469266, 117469267, 117476053, pla2g4ab; calcium-independent phospholipase A2: pla2g6; HRAS-like suppressor 3: 117469955, 117476460, plaat1l, 117489361, 117497743, 117497745.
- 1-(1-Alkenyl)-sn-glycero-3-phosphoethanolamine <=> 1-(1-Alkenyl)-sn-glycerol. 1-(1-Alkenyl)-sn-glycero-3-phosphoethanolamine + H2O <=> 1-(1-Alkenyl)-sn-glycerol + Ethanolamine phosphate (R07380, EC 3.1.4.-). Catalysed by ectonucleotide pyrophosphatase/phosphodiesterase family member 6: enpp6 (117485349).
- 1-(1-Alkenyl)-sn-glycero-3-phosphoethanolamine <=> 1-(1-Alkenyl)-sn-glycero-3-phosphate. 1-(1-Alkenyl)-sn-glycero-3-phosphoethanolamine + H2O <=> 1-(1-Alkenyl)-sn-glycero-3-phosphate + Ethanolamine (R07388, EC 3.1.4.39). Catalysed by ectonucleotide pyrophosphatase/phosphodiesterase family member 2: enpp2 (117470703), 117478382; lysophospholipase D: gdpd1 (117470287), gdpd3a (117492197).
- 4-Fluoromuconolactone <=> 2-Maleylacetate. 4-Fluoromuconolactone + H2O <=> 2-Maleylacetate + Hydrofluoric acid (R08121, EC 3.1.1.45). Catalysed by carboxymethylenebutenolidase: cmbl.
- 9-cis-Retinol <=> 9-cis-Retinal. 9-cis-Retinol + NAD+ <=> 9-cis-Retinal + NADH + H+ (R08382, EC 1.1.1.315). Catalysed by 11-cis-retinol dehydrogenase / 3alpha-hydroxysteroid dehydrogenase: rdh5.
- 9-cis-Retinal <=> 9-cis-Retinoic acid. 9-cis-Retinal + Oxygen + H2O <=> 9-cis-Retinoic acid + Hydrogen peroxide (R08384, EC 1.2.3.1). Catalysed by aldehyde oxidase: aox6, 117499029.
- 9-cis-Retinal <=> 9-cis-Retinoic acid. 9-cis-Retinal + NAD+ + H2O <=> 9-cis-Retinoic acid + NADH + H+ (R08385, EC 1.2.1.36). Catalysed by retinal dehydrogenase: aldh1a2, 117473247, aldh1a3.
- 9-cis-Retinol <=> 9-cis-Retinal. 9-cis-Retinol + NADP+ <=> 9-cis-Retinal + NADPH + H+ (R08383, EC 1.1.1.-). Catalysed by dehydrogenase/reductase SDR family member 4: dhrs4; retinol dehydrogenase 12: si:ch211-107o10.3, zgc:112332, si:dkey-73n8.3, 117491866, rdh12, rdh12l.
- Allopregnanolone <=> 5alpha-Pregnane-3alpha,17alpha-diol-20-one. Allopregnanolone + [Reduced NADPH---hemoprotein reductase] + Oxygen <=> 5alpha-Pregnane-3alpha,17alpha-diol-20-one + [Oxidized NADPH---hemoprotein reductase] + H2O (R13213, EC 1.14.14.19). Catalysed by steroid 17alpha-monooxygenase / 17alpha-hydroxyprogesterone deacetylase: 117480807, cyp17a1.
- N-Acetyl-D-galactosamine <=> N-Acetyl-alpha-D-galactosamine 1-phosphate. N-Acetyl-D-galactosamine + ATP <=> N-Acetyl-alpha-D-galactosamine 1-phosphate + ADP (R08967, EC 2.7.1.157). Catalysed by N-acetylgalactosamine kinase: galk2 (117491777).
- Links Long-chain acyl-CoA and CoA. Long-chain acyl-CoA + H2O <=> Long-chain fatty acid + CoA (R09450, EC 3.1.2.2). Catalysed by acyl-coenzyme A thioesterase 1/2/4: 117479722, 117479723, 117486872, 117500154, 117500155, 117500156; acyl-coenzyme A thioesterase THEM4: them4 (117480579); acyl-coenzyme A thioesterase 7: acot7; acyl-coenzyme A thioesterase MBLAC2: mblac2 (117496761).
- Prostaglandin F2alpha <=> Prostaglandin H2. Thioredoxin + Prostaglandin H2 <=> Thioredoxin disulfide + Prostaglandin F2alpha (R09506, EC 1.11.1.20). Catalysed by prostamide/prostaglandin F2alpha synthase: prxl2b (117489381).
- FADH2 <=> FAD. FAD + NADPH + H+ <=> FADH2 + NADP+ (R09520, EC 1.5.1.30). Catalysed by biliverdin reductase / flavin reductase: blvrb.
- Phosphatidylinositol-3,4,5-trisphosphate <=> 1-Phosphatidyl-1D-myo-inositol 3,4-bisphosphate. Phosphatidylinositol-3,4,5-trisphosphate + H2O <=> 1-Phosphatidyl-1D-myo-inositol 3,4-bisphosphate + Orthophosphate (R09827, EC 3.1.3.36, 3.1.3.86). Catalysed by inositol polyphosphate 5-phosphatase INPP5B/F: ocrl, inpp5b; phosphatidylinositol-3,4,5-trisphosphate 5-phosphatase 1: inpp5d (117491050); phosphatidylinositol-3,4,5-trisphosphate 5-phosphatase 2: inppl1a (117470332), inppl1b (117487404); inositol polyphosphate 5-phosphatase INPP5E: inpp5e; synaptojanin: synj1.
- Leukotriene C4 <=> Leukotriene D4. Leukotriene C4 + H2O <=> Leukotriene D4 + L-Glutamate (R09875, EC 3.4.19.14). Catalysed by gamma-glutamyltranspeptidase / glutathione hydrolase / leukotriene-C4 hydrolase: ggt1a, ggt5a, 117476274, 117476275, 117476591, 117476593, 117476634, 117476635, ggt5b.
- 2,3-Epoxymenaquinone <=> Menaquinol. 2,3-Epoxymenaquinone + Gla protein + H2O <=> Menaquinol + Gla protein precursor + CO2 + Oxygen (R09991, EC 4.1.1.90). Catalysed by vitamin K-dependent gamma-carboxylase: ggcx.
- 2,3-Epoxymenaquinone <=> Menaquinone. 2,3-Epoxymenaquinone + Dithiothreitol <=> Menaquinone + Oxidized dithiothreitol + H2O (R09992, EC 1.17.4.4). Catalysed by vitamin-K-epoxide reductase (warfarin-sensitive): vkorc1l1, vkorc1.
- Linamarin <=> Acetone cyanohydrin. Linamarin + H2O <=> Acetone cyanohydrin + beta-D-Glucose (R10040, EC 3.2.1.21). Catalysed by beta-glucosidase: gba3.
- N-Acetylaspartylglutamate <=> N-Acetyl-L-aspartate. ATP + N-Acetyl-L-aspartate + L-Glutamate <=> ADP + Orthophosphate + N-Acetylaspartylglutamate (R10678, EC 6.3.2.41). Catalysed by beta-citrylglutamate/N-acetylaspartylglutamate synthase: rimkla.
- Very-long-chain (3R)-3-hydroxyacyl-CoA <=> Very-long-chain 3-oxoacyl-CoA. Very-long-chain (3R)-3-hydroxyacyl-CoA + NADP+ <=> Very-long-chain 3-oxoacyl-CoA + NADPH + H+ (R10826, EC 1.1.1.330). Catalysed by 17beta-estradiol 17-dehydrogenase / very-long-chain 3-oxoacyl-CoA reductase: hsd17b12b, hsd20b2, hsd17b12a.
- Very-long-chain (3R)-3-hydroxyacyl-CoA <=> Very-long-chain trans-2,3-dehydroacyl-CoA. Very-long-chain (3R)-3-hydroxyacyl-CoA <=> Very-long-chain trans-2,3-dehydroacyl-CoA + H2O (R10827, EC 4.2.1.134). Catalysed by very-long-chain (3R)-3-hydroxyacyl-CoA dehydratase: 117471778, hacd4 (117482689), hacd3 (117491389), hacd2 (117496087), hacd1 (117497117).
- 1-Phosphatidyl-1D-myo-inositol 3,5-bisphosphate <=> 1-Phosphatidyl-1D-myo-inositol 5-phosphate. 1-Phosphatidyl-1D-myo-inositol 3,5-bisphosphate + H2O <=> 1-Phosphatidyl-1D-myo-inositol 5-phosphate + Orthophosphate (R10928, EC 3.1.3.95). Catalysed by myotubularin: 117497584, 117497599; myotubularin-related protein 1/2: mtmr2 (117469626), mtmr1a (117497591); myotubularin-related protein 3/4: mtmr4 (117468505), mtmr3 (117484803); myotubularin-related protein 6/7/8: mtmr7b (117474910), mtmr7a (117475266), mtmr6 (117484077); myotubularin-related protein 14: mtmr14 (117493111).
- 1-Phosphatidyl-1D-myo-inositol 5-phosphate <=> 1-Phosphatidyl-D-myo-inositol 4,5-bisphosphate. ATP + 1-Phosphatidyl-1D-myo-inositol 5-phosphate <=> ADP + 1-Phosphatidyl-D-myo-inositol 4,5-bisphosphate (R05803, EC 2.7.1.149). Catalysed by 1-phosphatidylinositol-5-phosphate 4-kinase: 117482794, pip4k2ca (117483548), pip4k2aa (117483996), 117489765.
- (S)-2-Aminobutanoate <=> 2-Oxobutanoate. (S)-2-Aminobutanoate + 2-Oxoglutarate <=> 2-Oxobutanoate + L-Glutamate (R10991, EC 2.6.1.42). Catalysed by branched-chain amino acid aminotransferase: bcat2.
- (S)-2-Aminobutanoate <=> 2-Oxobutanoate. L-Alanine + 2-Oxobutanoate <=> Pyruvate + (S)-2-Aminobutanoate (R10992, EC 2.6.1.44). Catalysed by alanine-glyoxylate transaminase / (R)-3-amino-2-methylpropionate-pyruvate transaminase: agxt2, 117476344.
- (S)-2-Aminobutanoate <=> gamma-L-Glutamyl-L-2-aminobutyrate. ATP + L-Glutamate + (S)-2-Aminobutanoate <=> ADP + Orthophosphate + gamma-L-Glutamyl-L-2-aminobutyrate (R10993, EC 6.3.2.2). Catalysed by glutamate---cysteine ligase catalytic subunit: gclc; glutamate---cysteine ligase regulatory subunit: gclm.
- gamma-L-Glutamyl-L-2-aminobutyrate <=> Ophthalmate. ATP + gamma-L-Glutamyl-L-2-aminobutyrate + Glycine <=> ADP + Orthophosphate + Ophthalmate (R10994, EC 6.3.2.3). Catalysed by glutathione synthase: gss.
- 1-Phosphatidyl-1D-myo-inositol 3,5-bisphosphate <=> 1-Phosphatidyl-1D-myo-inositol 3-phosphate. 1-Phosphatidyl-1D-myo-inositol 3,5-bisphosphate + H2O <=> 1-Phosphatidyl-1D-myo-inositol 3-phosphate + Orthophosphate (R12124, EC 3.1.3.-). Catalysed by phosphatidylinositol 3,5-bisphosphate 5-phosphatase: fig4a (117493096).
- Polyprenol <=> Dolichol. Dolichol + NADP+ <=> Polyprenol + NADPH + H+ (R12299, EC 1.3.1.94). Catalysed by 3-oxo-5-alpha-steroid 4-dehydrogenase 3 / polyprenol reductase: srd5a3.
- Dolichol <=> Dolichyl phosphate. CTP + Dolichol <=> CDP + Dolichyl phosphate (R01018, EC 2.7.1.108). Catalysed by dolichol kinase: dolk (117476618).
- Dolichol <=> Dolichal. Dolichol + NADP+ <=> Dolichal + NADPH + H+ (R13403, EC 1.1.1.441). Catalysed by polyprenol dehydrogenase [NAD(P)H]: 117485873, dhrsx (117498943).
- Dolichal <=> ditrans,polycis-Polyprenal. Dolichal + NADP+ <=> ditrans,polycis-Polyprenal + NADPH + H+ (R13444, EC 1.3.1.94). Catalysed by 3-oxo-5-alpha-steroid 4-dehydrogenase 3 / polyprenol reductase: srd5a3.
- C22972 <=> C22966 + Hexadecanoic acid. C22972 + H2O <=> C22966 + Hexadecanoic acid (R12687, EC 3.-.-.-). Catalysed by GPI inositol-deacylase: pgap1.
- C22966 <=> C22967. C22966 + H2O <=> C22967 + Unsaturated fatty acid (R13395, EC 3.1.1.-). Catalysed by post-GPI attachment to proteins factor 3: pgap3.
- Daidzin <=> Daidzein. Daidzin + H2O <=> Daidzein + beta-D-Glucose (R13051, EC 3.2.1.21). Catalysed by beta-glucosidase: gba3.
- 5alpha-Pregnane-3,20-dione <=> 5alpha-Pregnan-17alpha-ol-3,20-dione. 5alpha-Pregnane-3,20-dione + [Reduced NADPH---hemoprotein reductase] + Oxygen <=> 5alpha-Pregnan-17alpha-ol-3,20-dione + [Oxidized NADPH---hemoprotein reductase] + H2O (R13212, EC 1.14.14.19). Catalysed by steroid 17alpha-monooxygenase / 17alpha-hydroxyprogesterone deacetylase: 117480807, cyp17a1.
- (GlcN)1 (Man)3 (EtN)2 (P)2 (protein)1 (Ino-P)1 <=> (GalNAc)1 (GlcN)1 (Man)3 (EtN)2 (P)2 (protein)1 (Ino-P)1. UDP-N-acetyl-D-galactosamine + G13046 <=> UDP + G13350 (R13390). Catalysed by post-GPI attachment to proteins factor 4: pgap4 (117481901).
- (GalNAc)1 (GlcN)1 (Man)3 (EtN)2 (P)2 (protein)1 (Ino-P)1 <=> (Gal)1 (GalNAc)1 (GlcN)1 (Man)3 (EtN)2 (P)2 (protein)1 (Ino-P)1. UDP-D-galactose + G13350 <=> UDP + G13351 (R13391, EC 2.4.1.62). Catalysed by ganglioside galactosyltransferase: b3galt4.
- Polyprenol <=> ditrans,polycis-Polyprenal. Polyprenol + NAD+ <=> ditrans,polycis-Polyprenal + NADH + H+ (R13402, EC 1.1.1.441). Catalysed by polyprenol dehydrogenase [NAD(P)H]: 117485873, dhrsx.
- 21-Deoxycortisol <=> 11beta-Hydroxyandrost-4-ene-3,17-dione. 21-Deoxycortisol + [Reduced NADPH---hemoprotein reductase] + Oxygen <=> 11beta-Hydroxyandrost-4-ene-3,17-dione + Acetate + [Oxidized NADPH---hemoprotein reductase] + H2O (R13460, EC 1.14.14.32). Catalysed by steroid 17alpha-monooxygenase / 17alpha-hydroxyprogesterone deacetylase: 117480807, cyp17a1.
- Acyl-[acyl-carrier protein] + Malonyl-[acyl-carrier protein] <=> 3-Oxoacyl-[acyl-carrier protein] + CO2 + Acyl-carrier protein (R02768, EC 2.3.1.179). Catalysed by 3-oxoacyl-[acyl-carrier-protein] synthase II: oxsm.

Other genes on the map:
- uqcrfs1 (117482448): cytochrome b-c1 complex subunit Rieske, mitochondrial isoform X1 [K00411; EC 7.1.1.8]
- 117491340: cytochrome b-c1 complex subunit Rieske, mitochondrial-like [K00411; EC 7.1.1.8]
- cyc1 (117493631): ubiquinol-cytochrome c reductase cytochrome c1 subunit [K00413]
- uqcrc1 (117475476): ubiquinol-cytochrome c reductase core subunit 1 [K00414]
- uqcrh (117486628): cytochrome b-c1 complex subunit 6, mitochondrial [K00416]
- 117488810: cytochrome b-c1 complex subunit 6, mitochondrial-like [K00416]
- uqcrb (117477872): ubiquinol-cytochrome c reductase subunit 7 [K00417]
- uqcrq (117475170): ubiquinol-cytochrome c reductase subunit 8 [K00418]
- uqcr10 (117476558): ubiquinol-cytochrome c reductase subunit 9 [K00419]
- scd (117473556): acyl-CoA desaturase [K00507; EC 1.14.19.1]
- scdb (117499580): stearoyl-CoA desaturase b [K00507; EC 1.14.19.1]
- 117470134: galactosylgalactosylxylosylprotein 3-beta-glucuronosyltransferase 1 isoform X1 [K00735; EC 2.4.1.135]
- 117500047: galactosylgalactosylxylosylprotein 3-beta-glucuronosyltransferase 1-like [K00735; EC 2.4.1.135]
- st6gal2a (117480962): beta-galactoside alpha-2,6-sialyltransferase 2 [K00779; EC 2.4.3.1]
- 117480677: potassium-transporting ATPase alpha chain 1 [K01542; EC 7.2.2.19]
- 117471901: potassium-transporting ATPase subunit beta-like [K01543; EC 7.2.2.19]
- glceb (117471173): LOW QUALITY PROTEIN: D-glucuronyl C5-epimerase B [K01793; EC 5.1.3.17]
- atp5pb (117494342): F-type H+-transporting ATPase subunit b [K02127]
- atp5mc1 (117469197): F-type H+-transporting ATPase subunit c [K02128]
- 117471589: F-type H+-transporting ATPase subunit c [K02128]
- atp5mc3a (117481258): F-type H+-transporting ATPase subunit c [K02128]
- atp5mf (117493598): F-type H+-transporting ATPase subunit f [K02130]
- atp5pf (117499162): F-type H+-transporting ATPase subunit 6 [K02131]
- 117472475: F-type H+-transporting ATPase subunit alpha [K02132]
- atp5f1a (117478852): F-type H+-transporting ATPase subunit alpha [K02132]
- atp5f1b (117498864): ATP synthase subunit beta, mitochondrial [K02133; EC 7.1.2.2]
- atp5f1d (117495626): F-type H+-transporting ATPase subunit delta [K02134]
- atp5f1e (117494114): F-type H+-transporting ATPase subunit epsilon [K02135]
- atp5f1c (117484962): F-type H+-transporting ATPase subunit gamma [K02136]
- atp5po (117475082): F-type H+-transporting ATPase subunit O [K02137]
- atp5pd (117474811): F-type H+-transporting ATPase subunit d [K02138]
- atp5mg (117470370): F-type H+-transporting ATPase subunit g [K02140]
- 117489027: F-type H+-transporting ATPase subunit g [K02140]
- atp6v1h (117482528): V-type proton ATPase subunit H isoform X1 [K02144]
- 117490504: V-type proton ATPase catalytic subunit A [K02145; EC 7.1.2.2]
- atp6v1ab (117496422): V-type proton ATPase catalytic subunit A [K02145; EC 7.1.2.2]
- atp6v0d1 (117471503): V-type proton ATPase subunit d 1 [K02146]
- 117488940: V-type H+-transporting ATPase subunit d [K02146]
- atp6v1b2a (117492028): V-type proton ATPase subunit B, kidney isoform [K02147]
- 117470773: V-type H+-transporting ATPase subunit C [K02148]
- atp6v1c1b (117478298): V-type H+-transporting ATPase subunit C [K02148]
- atp6v1c2 (117486506): V-type H+-transporting ATPase subunit C [K02148]
- atp6v1d (117486955): V-type H+-transporting ATPase subunit D [K02149]
- atp6v1e1b (117484906): V-type H+-transporting ATPase subunit E [K02150]
- atp6v1e1a (117491660): V-type H+-transporting ATPase subunit E [K02150]
- atp6v1f (117470942): V-type H+-transporting ATPase subunit F [K02151]
- atp6v1g1 (117484973): V-type H+-transporting ATPase subunit G [K02152]
- atp6v0e1 (117474961): V-type H+-transporting ATPase subunit e [K02153]
- atp6v0e2 (117482105): V-type H+-transporting ATPase subunit e [K02153]
- 117473353: V-type proton ATPase 116 kDa subunit a-like isoform X1 [K02154]
- atp6v0a2a (117476674): V-type proton ATPase 116 kDa subunit a [K02154]
- tcirg1b (117485505): T cell immune regulator 1, ATPase H+ transporting V0 subunit a3b isoform X1 [K02154]
- atp6v0a1a (117492546): V-type proton ATPase 116 kDa subunit a isoform X1 [K02154]
- atp6v0a2b (117496824): V-type proton ATPase 116 kDa subunit a [K02154]
- atp6v0cb (117474046): ATPase H+ transporting V0 subunit cb [K02155]
- atp6v0ca (117492194): ATPase H+ transporting V0 subunit ca [K02155]
- 117496103: cytochrome c oxidase assembly protein subunit 17 [K02260]
- 117471227: cytochrome c oxidase subunit 5A, mitochondrial-like isoform X1 [K02264]
- 117482644: cytochrome c oxidase subunit 5A, mitochondrial-like [K02264]
- 117491857: cytochrome c oxidase subunit 5A, mitochondrial [K02264]
- 117496969: cytochrome c oxidase subunit 5A, mitochondrial-like [K02264]
- 117496979: cytochrome c oxidase subunit 5A, mitochondrial-like [K02264]
- zgc:86599 (117482620): cytochrome c oxidase subunit 5b [K02265]
- 117499559: cytochrome c oxidase subunit 5b [K02265]
- 117480054: cytochrome c oxidase subunit 6B1 [K02267]
- 117475650: cytochrome c oxidase subunit 6c [K02268]
- 117477023: cytochrome c oxidase subunit 7A2, mitochondrial-like [K02270]
- 117490334: cytochrome c oxidase subunit 7b [K02271]
- 117472387: cytochrome c oxidase subunit 7c [K02272]
- fuom (117499721): LOW QUALITY PROTEIN: fucose mutarotase [K02431; EC 5.1.3.29]
- gnpda1 (117475285): glucosamine-6-phosphate isomerase 1 [K02564; EC 3.5.99.6]
- 117486742: glucosamine-6-phosphate isomerase 2 [K02564; EC 3.5.99.6]
- ndst1a (117471052): bifunctional heparan sulfate N-deacetylase/N-sulfotransferase 1a [K02576; EC 3.5.1.-, 2.8.2.8]
- ndst2a (117492027): bifunctional heparan sulfate N-deacetylase/N-sulfotransferase 2 [K02577; EC 3.5.1.-, 2.8.2.8]
- ndst3 (117474737): bifunctional heparan sulfate N-deacetylase/N-sulfotransferase 4 isoform X1 [K02579; EC 3.5.1.-, 2.8.2.8]
- slc33a1 (117470035): MFS transporter, PAT family, solute carrier family 33 (acetyl-CoA transportor), member 1 [K03372; EC 2.3.1.-]
- atp6v0b (117488365): V-type proton ATPase 21 kDa proteolipid subunit [K03661]
- 117483448: V-type H+-transporting ATPase S1 subunit [K03662]
- atp6ap1a (117483453): V-type proton ATPase subunit S1 [K03662]
- ndufs4 (117473239): NADH dehydrogenase (ubiquinone) Fe-S protein 4 [K03937]
- ndufs5 (117477499): NADH dehydrogenase (ubiquinone) Fe-S protein 5 [K03938]
- ndufs6 (117478050): NADH dehydrogenase (ubiquinone) Fe-S protein 6 [K03939]
- ndufa1 (117489091): NADH dehydrogenase (ubiquinone) 1 alpha subcomplex subunit 1 [K03945]
- ndufa2 (117490702): NADH dehydrogenase (ubiquinone) 1 alpha subcomplex subunit 2 [K03946]
- ndufa3 (117480041): NADH dehydrogenase (ubiquinone) 1 alpha subcomplex subunit 3 [K03947]
- 117473896: NADH dehydrogenase (ubiquinone) 1 alpha subcomplex subunit 4 [K03948]
- 117489780: NADH dehydrogenase (ubiquinone) 1 alpha subcomplex subunit 4 [K03948]
- coxfa4a (117492162): NADH dehydrogenase (ubiquinone) 1 alpha subcomplex subunit 4 [K03948]
- ndufa4l2a (117494389): NADH dehydrogenase (ubiquinone) 1 alpha subcomplex subunit 4 [K03948]
- ndufa5 (117484686): NADH dehydrogenase (ubiquinone) 1 alpha subcomplex subunit 5 [K03949]
- ndufa6 (117492773): NADH dehydrogenase (ubiquinone) 1 alpha subcomplex subunit 6 [K03950]
- ndufa7 (117495905): NADH dehydrogenase (ubiquinone) 1 alpha subcomplex subunit 7 [K03951]
- ndufa8 (117476773): NADH dehydrogenase (ubiquinone) 1 alpha subcomplex subunit 8 [K03952]
- ndufa9a (117491674): NADH dehydrogenase (ubiquinone) 1 alpha subcomplex subunit 9 [K03953]
- ndufa10 (117481299): NADH dehydrogenase (ubiquinone) 1 alpha subcomplex subunit 10 [K03954]
- ndufab1b (117493353): NADH dehydrogenase (ubiquinone) 1 alpha/beta subcomplex 1, acyl-carrier protein [K03955]
- ndufa11 (117490966): NADH dehydrogenase (ubiquinone) 1 alpha subcomplex subunit 11 [K03956]
- 117486966: NADH dehydrogenase (ubiquinone) 1 beta subcomplex subunit 1 [K03957]
- ndufb2 (117484913): NADH dehydrogenase (ubiquinone) 1 beta subcomplex subunit 2 [K03958]
- ndufb3 (117489023): NADH dehydrogenase (ubiquinone) 1 beta subcomplex subunit 3 [K03959]
- ndufb4 (117483888): NADH dehydrogenase (ubiquinone) 1 beta subcomplex subunit 4 [K03960]
- ndufb5 (117495107): NADH dehydrogenase (ubiquinone) 1 beta subcomplex subunit 5 [K03961]
- ndufb6 (117481528): NADH dehydrogenase (ubiquinone) 1 beta subcomplex subunit 6 [K03962]
- ndufb7 (117474488): NADH dehydrogenase (ubiquinone) 1 beta subcomplex subunit 7 [K03963]
- ndufb8 (117473315): NADH dehydrogenase (ubiquinone) 1 beta subcomplex subunit 8 [K03964]
- ndufb9 (117477509): NADH dehydrogenase (ubiquinone) 1 beta subcomplex subunit 9 [K03965]
- ndufb10 (117492839): NADH dehydrogenase (ubiquinone) 1 beta subcomplex subunit 10 [K03966]
- ndufc1 (117485257): NADH dehydrogenase (ubiquinone) 1 subunit C1 [K03967]
- ndufc2 (117468753): NADH dehydrogenase (ubiquinone) 1 subunit C2 [K03968]
- gpaa1 (117488295): GPI-anchor transamidase subunit GAA1 [K05289]
- pigk (117500284): GPI-anchor transamidase subunit K [K05290]
- pigs (117490509): GPI-anchor transamidase subunit S [K05291]
- pigt (117494209): GPI-anchor transamidase subunit T [K05292]
- pigu (117497861): GPI-anchor transamidase subunit U [K05293]
- 117481328: cytochrome c-like [K08738]
- b4galnt3b (117491294): beta-1,4-N-acetylgalactosaminyltransferase 3 [K09656; EC 2.4.1.244]
- b4galnt4a (117491228): N-acetyl-beta-glucosaminyl-glycoprotein 4-beta-N-acetylgalactosaminyltransferase 1 [K09657; EC 2.4.1.244]
- 117496699: carbohydrate sulfotransferase 8-like [K09672; EC 2.8.2.-]
- chst10 (117498852): carbohydrate sulfotransferase 10 [K09674; EC 2.8.2.-]
- b3gat2 (117475754): LOW QUALITY PROTEIN: galactosylgalactosylxylosylprotein 3-beta-glucuronosyltransferase 2 [K10157; EC 2.4.1.135]
- ndufb11 (117492444): NADH dehydrogenase (ubiquinone) 1 beta subcomplex subunit 11 [K11351]
- ndufa12 (117484997): NADH dehydrogenase (ubiquinone) 1 alpha subcomplex subunit 12 [K11352]
- ndufa13 (117488464): NADH dehydrogenase (ubiquinone) 1 alpha subcomplex subunit 13 [K11353]
- pdhx (117491595): dihydrolipoamide dehydrogenase-binding protein of pyruvate dehydrogenase complex [K13997]
- pfkfb1 (117483353): 6-phosphofructo-2-kinase/fructose-2, 6-bisphosphatase 1 isoform X1 [K19028; EC 2.7.1.105, 3.1.3.46]
- 117483522: 6-phosphofructo-2-kinase/fructose-2, 6-bisphosphatase-like isoform X1 [K19028; EC 2.7.1.105, 3.1.3.46]
- pfkfb2a (117479516): 6-phosphofructo-2-kinase/fructose-2, 6-bisphosphatase 2a [K19029; EC 2.7.1.105, 3.1.3.46]
- pfkfb2b (117489948): 6-phosphofructo-2-kinase/fructose-2, 6-bisphosphatase 2 isoform X1 [K19029; EC 2.7.1.105, 3.1.3.46]
- 117475493: 6-phosphofructo-2-kinase/fructose-2, 6-bisphosphatase 4-like isoform X1 [K19030; EC 2.7.1.105, 3.1.3.46]
- pfkfb4b (117489838): 6-phosphofructo-2-kinase/fructose-2, 6-bisphosphatase 4b isoform X1 [K19030; EC 2.7.1.105, 3.1.3.46]

The pathway described above: Metabolic pathways - Trematomus bernacchii (emerald rockcod)
KEGG pathway tben01100

Modules complete in this genome:
- Steroid hormone biosynthesis, cholesterol => pregnenolone => progesterone (M00107)
- C21-Steroid hormone biosynthesis, progesterone => cortisol/cortisone (M00109)
- C19/C18-Steroid hormone biosynthesis, pregnenolone => androstenedione => estrone (M00110)
- Serine biosynthesis, glycerate-3P => serine (M00020)
- GABA (gamma-Aminobutyrate) shunt (M00027)
- Thyroid hormone biosynthesis, tyrosine => triiodothyronine/thyroxine (M00043)
- C10-C20 isoprenoid biosynthesis, non-plant eukaryotes (M00367)
- Urea cycle (M00029)
- Methionine degradation (M00035)
- Ubiquinone biosynthesis, eukaryotes, 4-hydroxybenzoate + polyprenyl-PP => ubiquinone (M00128)
- Pyrimidine degradation, uracil => beta-alanine, thymine => 3-aminoisobutanoate (M00046)
- De novo purine biosynthesis, PRPP + glutamine => IMP (M00048)
- Adenine ribonucleotide biosynthesis, IMP => ADP,ATP (M00049)
- Guanine ribonucleotide biosynthesis, IMP => GDP,GTP (M00050)
- Pyrimidine ribonucleotide biosynthesis, UMP => UDP/UTP,CDP/CTP (M00052)
- Inositol phosphate metabolism, PI=> PIP2 => Ins(1,4,5)P3 => Ins(1,3,4,5)P4 (M00130)
- Inositol phosphate metabolism, Ins(1,3,4,5)P4 => Ins(1,3,4)P3 => myo-inositol (M00131)
- Inositol phosphate metabolism, Ins(1,3,4)P3 => phytate (M00132)
- Polyamine biosynthesis, arginine => ornithine => putrescine (M00134)
- Lysine degradation, lysine => saccharopine => acetoacetyl-CoA (M00032)
- Deoxyribonucleotide biosynthesis, ADP/GDP/CDP/UDP => dATP/dGTP/dCTP/dUTP (M00053)
- Methionine salvage pathway (M00034)
- Leucine degradation, leucine => acetoacetate + acetyl-CoA (M00036)
- beta-Oxidation, acyl-CoA synthesis (M00086)
- GABA biosynthesis, eukaryotes, putrescine => GABA (M00135)
- Lactosylceramide biosynthesis (M00066)
- C1-unit interconversion, eukaryotes (M00141)
- N-glycan precursor biosynthesis (M00055)
- Glycosaminoglycan biosynthesis, linkage tetrasaccharide (M00057)
- Glycosaminoglycan biosynthesis, chondroitin sulfate backbone (M00058)
- Glycosaminoglycan biosynthesis, heparan sulfate backbone (M00059)
- Cysteine biosynthesis, homocysteine + serine => cysteine (M00338)
- Melatonin biosynthesis, animals, tryptophan => serotonin => melatonin (M00037)
- Tryptophan metabolism, tryptophan => kynurenine => 2-aminomuconate (M00038)
- Catecholamine biosynthesis, tyrosine => dopamine => noradrenaline => adrenaline (M00042)
- Tyrosine degradation, tyrosine => homogentisate (M00044)
- Histidine degradation, histidine => N-formiminoglutamate => glutamate (M00045)
- Creatine pathway (M00047)
- NADH dehydrogenase (ubiquinone) Fe-S protein/flavoprotein complex, mitochondria (M00143)
- NADH dehydrogenase (ubiquinone) 1 alpha subcomplex (M00146)
- NADH dehydrogenase (ubiquinone) 1 beta subcomplex (M00147)
- Succinate dehydrogenase (ubiquinone) (M00148)
- Citrate cycle, first carbon oxidation, oxaloacetate => 2-oxoglutarate (M00010)
- Citrate cycle, second carbon oxidation, 2-oxoglutarate => oxaloacetate (M00011)
- Glycolysis, core module involving three-carbon compounds (M00002)
- Gluconeogenesis, oxaloacetate => fructose-6P (M00003)
- Pentose phosphate pathway (Pentose phosphate cycle) (M00004)
- PRPP biosynthesis, ribose-5P => PRPP (M00005)
- Pentose phosphate pathway, oxidative phase, glucose-6P => ribulose-5P (M00006)
- Glycolysis (Embden-Meyerhof pathway), glucose => pyruvate (M00001)
- Glutathione biosynthesis, glutamate => glutathione (M00118)
- Fatty acid elongation in endoplasmic reticulum (M00415)
- Pentose phosphate pathway, non-oxidative phase, fructose-6P => ribose-5P (M00007)
- Citrate cycle (TCA cycle, Krebs cycle) (M00009)
- Cholecalciferol biosynthesis (M00103)
- Glucuronate pathway (uronate pathway) (M00014)
- Proline biosynthesis, glutamate => proline (M00015)
- Coenzyme A biosynthesis, pantothenate => CoA (M00120)
- C5 isoprenoid biosynthesis, mevalonate pathway (M00095)
- Acylglycerol degradation (M00098)
- Sphingosine biosynthesis (M00099)
- Sphingosine degradation (M00100)
- Cholesterol biosynthesis, FPP => cholesterol (M00101)
- Propanoyl-CoA metabolism, propanoyl-CoA => succinyl-CoA (M00741)
- Purine degradation, xanthine => urea (M00546)
- UDP-Glc biosynthesis, Glc => UDP-Glc (M00549)
- Betaine biosynthesis, choline => betaine (M00555)
- Glycine cleavage system (M00621)
- Galactose degradation, Leloir pathway, galactose => alpha-D-glucose-1P (M00632)
- UDP-Gal biosynthesis, Gal => UDP-Gal (M00554)
- Sulfoglycolipids biosynthesis, ceramide/1-alkyl-2-acylglycerol => sulfatide/seminolipid (M00067)
- Glycosphingolipid biosynthesis, ganglio series, LacCer => GT3 (M00069)
- Glycosphingolipid biosynthesis, lacto-series, LacCer => Lc4Cer (M00070)
- Glycosphingolipid biosynthesis, neolacto-series, LacCer => nLc4Cer (M00071)
- N-glycosylation by oligosaccharyltransferase (M00072)
- N-glycan precursor trimming (M00073)
- N-glycan biosynthesis, complex type (M00075)
- Dermatan sulfate degradation (M00076)
- Chondroitin sulfate degradation (M00077)
- V-type ATPase, eukaryotes (M00160)
- Heparan sulfate degradation (M00078)
- Keratan sulfate degradation (M00079)
- Fatty acid biosynthesis, initiation (M00082)
- Fatty acid biosynthesis, elongation (M00083)
- Pyruvate oxidation, pyruvate => acetyl-CoA (M00307)
- Fatty acid elongation in mitochondria (M00085)
- beta-Oxidation (M00087)
- Triacylglycerol biosynthesis (M00089)
- Phosphatidylcholine (PC) biosynthesis, choline => PC (M00090)
- Phosphatidylcholine (PC) biosynthesis, PE => PC (M00091)
- Phosphatidylethanolamine (PE) biosynthesis, ethanolamine => PE (M00092)
- Ceramide biosynthesis (M00094)
- beta-Oxidation, peroxisome, VLCFA (M00861)
- Heme biosynthesis, animals and fungi, glycine => heme (M00868)
- Tetrahydrobiopterin biosynthesis, GTP => BH4 (M00842)
- Arginine biosynthesis, ornithine => arginine (M00844)
- Glycogen degradation, glycogen => glucose-6P (M00855)
- Glycogen biosynthesis, glucose-1P => glycogen/starch (M00854)
- Lipoic acid biosynthesis, eukaryotes, octanoyl-ACP => dihydrolipoyl-H (M00882)
- Lipoic acid biosynthesis, animals and bacteria, octanoyl-ACP => dihydrolipoyl-H => dihydrolipoyl-E2 (M00883)
- Molybdenum cofactor biosynthesis, GTP => molybdenum cofactor (M00880)
- UDP-GlcNAc biosynthesis, eukaryotes, Fru-6P => UDP-GlcNAc (M00892)
- O-glycan biosynthesis, mannose type (core M3) (M00872)
- Pyrimidine deoxyribonucleotide biosynthesis, UDP => dTTP (M00938)
- Proline degradation, proline => glutamate (M00970)
- Proline metabolism (M00972)
- Guanine ribonucleotide degradation, GMP => Urate (M00959)
- CMP-Neu5Ac/Neu5Gc biosynthesis, animals, UDP-GlcNAc => CMP-Neu5Ac => CMP-Neu5Gc (M00955)
- Betaine metabolism, animals, betaine => glycine (M00974)
- Adenine ribonucleotide degradation, AMP => Urate (M00958)
- NAD biosynthesis, tryptophan => quinolinate => NAD (M00912)
- GDP-L-Fuc biosynthesis, GDP-Man => GDP-L-Fuc (M01016)
- GPI-anchor remodeling (M00983)
- UDP-GlcNAc biosynthesis, GlcNAc => UDP-GlcNAc (M01003)
- GDP-Man biosynthesis, Man => GDP-Man (M01015)
- GDP-L-Fuc biosynthesis, L-Fuc => GDP-L-Fuc (M01001)
- GDP-Man biosynthesis, Fru-6P => GDP-Man (M01000)
- C19-Steroid hormone biosynthesis, pregnenolone => testosterone => dihydrotestosterone (M00976)

Related pathways:
- Glycolysis / Gluconeogenesis; Citrate cycle (TCA cycle); Pentose phosphate pathway; Pentose and glucuronate interconversions; Fructose and mannose metabolism; Galactose metabolism; Ascorbate and aldarate metabolism; Fatty acid biosynthesis; Fatty acid elongation; Fatty acid degradation; Steroid biosynthesis; Primary bile acid biosynthesis; Ubiquinone and other terpenoid-quinone biosynthesis; Steroid hormone biosynthesis; Oxidative phosphorylation; Arginine biosynthesis; Purine metabolism; Caffeine metabolism; Pyrimidine metabolism; Alanine, aspartate and glutamate metabolism; Glycine, serine and threonine metabolism; Cysteine and methionine metabolism; Valine, leucine and isoleucine degradation; Valine, leucine and isoleucine biosynthesis; Lysine degradation; Arginine and proline metabolism; Histidine metabolism; Tyrosine metabolism; Phenylalanine metabolism; Tryptophan metabolism; Phenylalanine, tyrosine and tryptophan biosynthesis; beta-Alanine metabolism; Taurine and hypotaurine metabolism; Phosphonate and phosphinate metabolism; Selenocompound metabolism; D-Amino acid metabolism; Glutathione metabolism; Starch and sucrose metabolism; N-Glycan biosynthesis; Other glycan degradation; Mucin type O-glycan biosynthesis; Various types of N-glycan biosynthesis; Other types of O-glycan biosynthesis; Mannose type O-glycan biosynthesis; Amino sugar and nucleotide sugar metabolism; Neomycin, kanamycin and gentamicin biosynthesis; Glycosaminoglycan degradation; Glycosaminoglycan biosynthesis - chondroitin sulfate / dermatan sulfate; Glycosaminoglycan biosynthesis - keratan sulfate; Glycosaminoglycan biosynthesis - heparan sulfate / heparin; Glycerolipid metabolism; Inositol phosphate metabolism; Glycosylphosphatidylinositol (GPI)-anchor biosynthesis; Glycerophospholipid metabolism; Ether lipid metabolism; Arachidonic acid metabolism; Linoleic acid metabolism; alpha-Linolenic acid metabolism; Sphingolipid metabolism; Glycosphingolipid biosynthesis - lacto and neolacto series; Glycosphingolipid biosynthesis - globo and isoglobo series; Glycosphingolipid biosynthesis - ganglio series; Pyruvate metabolism; Glyoxylate and dicarboxylate metabolism; Propanoate metabolism; Butanoate metabolism; One carbon pool by folate; Thiamine metabolism; Riboflavin metabolism; Vitamin B6 metabolism; Nicotinate and nicotinamide metabolism; Pantothenate and CoA biosynthesis; Biotin metabolism; Lipoic acid metabolism; Folate biosynthesis; Retinol metabolism; Porphyrin metabolism; Terpenoid backbone biosynthesis; Nitrogen metabolism; Sulfur metabolism; Metabolism of xenobiotics by cytochrome P450; Drug metabolism - cytochrome P450; Drug metabolism - other enzymes; Biosynthesis of unsaturated fatty acids
